# Sulfur cycle - Mycobacterium tuberculosis CCDC5079
KEGG pathway mtur01320
Organism: Mycobacterium tuberculosis CCDC5079 (Prokaryotes > Bacteria > Actinomycetota > Mycobacterium)
The steps and any description are KEGG's general ones. This genome's genes are matched to them by orthology.
Class: Pathway map

Sulfur is one of the six most common chemical elements CHNOPS that constitute living organisms. This map shows a biogeochemical cycle of sulfur compounds and how different microorganisms are responsible for chemical transformations under different environments including atmospheric, hydrospheric and lithospheric environments. Details of chemical reactions and responsible enzymes are shown in map00920 for Sulfur metabolism. Here chemical transformations are represented by KEGG modules, including sulfur reduction from elemental sulfur to hydrogen sulfide by sulfur-reducing bacteria and archaea, sulfide oxidation from hydrogen sulfide to elemental sulfur by sulfur-oxidizing phototrophs, sulfur oxidataion from thiosulfate to sulfate by sulfur-oxidizing chemotrophs, dissimilatory sulfate reduction by sulfate-reducing bacteria and archaea, and assimilatory sulfate reduction by both prokaryotes and eukaryotes excluding animals.

## Assimilatory sulfate reduction, sulfate => H2S (module M00176, complete in this genome)
1) Sulfate => Adenylyl sulfate. ATP + Sulfate <=> Diphosphate + Adenylyl sulfate (R00529, EC 2.7.7.4). Catalysed by bifunctional enzyme CysN/CysC: cysN (CFBS_1367); sulfate adenylyltransferase subunit 2: cysD (CFBS_1366).
2) Adenylyl sulfate => 3'-Phosphoadenylyl sulfate. ATP + Adenylyl sulfate <=> ADP + 3'-Phosphoadenylyl sulfate (R00509, EC 2.7.1.25). Catalysed by bifunctional enzyme CysN/CysC: cysN.
3) 3'-Phosphoadenylyl sulfate => Sulfite. Thioredoxin + 3'-Phosphoadenylyl sulfate <=> Thioredoxin disulfide + Sulfite + Adenosine 3',5'-bisphosphate (R02021, EC 1.8.4.8). Catalysed by phosphoadenosine phosphosulfate reductase: cysH (CFBS_2532).
4) Sulfite => Hydrogen sulfide. Hydrogen sulfide + 6 Oxidized ferredoxin + 3 H2O <=> Sulfite + 6 Reduced ferredoxin + 6 H+ (R00859, EC 1.8.7.1). Catalysed by sulfite reductase (ferredoxin): nirA (CFBS_2531).

## Further reactions
* Hydrogen sulfide => L-Cysteine. O-Acetyl-L-serine + Hydrogen sulfide <=> L-Cysteine + Acetate (R00897, EC 2.5.1.47). Catalysed by cysteine synthase: cysK1 (CFBS_2471), CFBS_3905.

## Modules complete in this genome
* Cysteine biosynthesis, serine => cysteine (M00021)
* Assimilatory sulfate reduction, sulfate => H2S (M00176)
